Btheta (Unsaif/metabolic_modelling_advancements): Alternate Carbon Metabolism
Organism: Bacteroides thetaiotaomicron
90 reactions and 97 genes.
The model file names no subsystems; reactions are grouped by the subsystem or pathway that their identifiers have in BiGG, VMH, KEGG or MetaCyc, so a group may be only a fragment of its pathway.

1. S-Propane-1,2-diol facilitated transport (12PPDt)
   (S)-Propane-1,2-diol [extracellular space] <-> (S)-Propane-1,2-diol [cytosol]

2. Lacaldehyde reductase (S-propane-1,2-diol forming) (LCARS), EC 1.1.1.77
   H+ + L-Lactaldehyde + NADH <-> (S)-Propane-1,2-diol + NAD+  (cytosol)
   Genes: NP_809448.1 or NP_812678.1

3. 5-dehydro-D-gluconate reductase (5DGLCNR), EC 1.1.1.69
   5-Dehydro-D-gluconate + H+ + NADPH <-> D-Gluconate + NADP+  (cytosol)
   Genes: NP_812144.1

4. Arabinose-5-phosphate isomerase (A5PISO), EC 5.3.1.13
   D-Ribulose 5-phosphate <-> D-Arabinose 5-phosphate  (cytosol)
   Genes: NP_812218.1

5. Alpha-amylase (AAMYL)
   1,4-alpha-D-glucan -> Maltohexaose  (cytosol)
   Genes: NP_813601.1

6. Amylomaltase (maltohexaose) (AMALT4), EC 2.4.1.25
   Maltose + Maltohexaose -> D-Glucose + Maltoheptaose  (cytosol)
   Genes: NP_811059.1

7. Xylose isomerase (XYLI2), EC 5.3.1.5
   D-Glucose <-> D-Fructose  (cytosol)
   Genes: NP_809706.1

8. Hexokinase (D-fructose:ATP) (HEX7), EC 2.7.1.4
   ATP + D-Fructose -> ADP + D-Fructose 6-phosphate + H+  (cytosol)
   Genes: NP_810670.1 or NP_811343.1 or NP_812217.1 or NP_812488.1

9. D-fructose 6-phosphate phosphatase (F6PP)
   D-Fructose 6-phosphate + H2O -> D-Fructose + Phosphate  (cytosol)
   Genes: NP_812264.1

10. Mannose-6-phosphate isomerase (MAN6PI), EC 5.3.1.8
   D-Mannose 6-phosphate <-> D-Fructose 6-phosphate  (cytosol)
   Genes: NP_809286.1 or NP_809389.1 or NP_809471.1 or NP_811061.1

11. Maltodextrin glucosidase (maltoheptaose) (MLTG5), EC 3.2.1.20
   H2O + Maltoheptaose -> D-Glucose + Maltohexaose  (cytosol)
   Genes: NP_811998.1 or NP_812609.1 or NP_812615.1

12. Maltodextrin glucosidase (maltohexaose) (MLTG4), EC 3.2.1.20
   H2O + Maltohexaose -> D-Glucose + Maltopentaose  (cytosol)
   Genes: NP_811998.1 or NP_812609.1 or NP_812615.1

13. Amylomaltase (maltopentaose) (AMALT3), EC 2.4.1.25
   Maltose + Maltopentaose -> D-Glucose + Maltohexaose  (cytosol)
   Genes: NP_811059.1

14. Maltodextrin glucosidase (maltopentaose) (MLTG3), EC 3.2.1.74
   H2O + Maltopentaose -> D-Glucose + Maltotetraose  (cytosol)
   Genes: NP_811998.1 or NP_812609.1 or NP_812615.1

15. Amylomaltase (maltotetraose) (AMALT2), EC 2.4.1.25
   Maltose + Maltotetraose -> D-Glucose + Maltopentaose  (cytosol)
   Genes: NP_811059.1

16. Maltodextrin glucosidase (maltotetraose) (MLTG2)
   H2O + Maltotetraose -> D-Glucose + Maltotriose  (cytosol)
   Genes: NP_811998.1 or NP_812609.1 or NP_812615.1

17. Amylomaltase (maltotriose) (AMALT1), EC 2.4.1.25
   Maltose + Maltotriose -> D-Glucose + Maltotetraose  (cytosol)
   Genes: NP_811059.1

18. Maltodextrin glucosidase (maltotriose) (MLTG1), EC 3.2.1.20
   H2O + Maltotriose -> D-Glucose + Maltose  (cytosol)
   Genes: NP_811998.1 or NP_812609.1 or NP_812615.1

19. Maltose trehalose isomerase (MTI), EC 5.4.99.16
   Trehalose <-> Maltose  (cytosol)
   Genes: NP_812609.1

20. N-acetylmuramate 6-phosphate hydrolase (ACM6PH), EC 4.2.1.126
   N-acetylmuramate 6-phosphate + H2O -> N-Acetyl-D-glucosamine 6-phosphate + D-Lactate  (cytosol)
   Genes: NP_809046.1

21. N-acetylglucosamine-6-phosphate deacetylase (AGDC), EC 3.5.1.25
   N-Acetyl-D-glucosamine 6-phosphate + H2O -> Acetate + D-Glucosamine 6-phosphate  (cytosol)
   Genes: NP_809588.1 or NP_809589.1 or NP_812499.1

22. Glucosamine-6-phosphate deaminase (G6PDA), EC 3.5.99.6
   D-Glucosamine 6-phosphate + H2O -> D-Fructose 6-phosphate + Ammonium  (cytosol)
   Genes: NP_809171.1 or NP_812498.1 or NP_813038.1

23. N-acetylmannosamine 6-phosphate epimerase (AMANAPEr), EC 5.1.3.9
   N-Acetyl-D-mannosamine 6-phosphate <-> N-Acetyl-D-glucosamine 6-phosphate  (cytosol)

24. Alcohol dehydrogenase (methanol) (ALCD1), EC 1.1.1.244
   Methanol + NAD+ <-> Formaldehyde + H+ + NADH  (cytosol)
   Genes: NP_810884.1

25. Allantoate amidohydrolase (ALLTAMH), EC 3.5.3.9
   Allantoate + 2 H+ + 2 H2O -> CO2 + 2 Ammonium + (-)-Ureidoglycolate  (cytosol)

26. Altronate hydrolase (ALTRH), EC 4.2.1.7
   D-Altronate -> 2-Dehydro-3-deoxy-D-gluconate + H2O  (cytosol)
   Genes: NP_809399.1

27. 2-dehydro-3-deoxygluconokinase (DDGLK), EC 2.7.1.45
   2-Dehydro-3-deoxy-D-gluconate + ATP -> 2-Dehydro-3-deoxy-D-gluconate 6-phosphate + ADP + H+  (cytosol)
   Genes: NP_809401.1 or NP_811711.1

28. N-acetyl-D-mannosamine kinase (AMANK), EC 2.7.1.60
   N-Acetyl-D-mannosamine + ATP -> N-Acetyl-D-mannosamine 6-phosphate + ADP + H+  (cytosol)

29. L-fucose isomerase (ARABDI), EC 5.3.1.3
   D Arabinose <-> D-Ribulose  (cytosol)
   Genes: NP_810186.1 or NP_812033.1

30. L-arabinose isomerase (ARAI), EC 5.3.1.4
   L-Arabinose <-> L-Ribulose  (cytosol)
   Genes: NP_809264.1

31. L-ribulokinase (L-ribulose) (RBK_L1), EC 2.7.1.16
   ATP + L-Ribulose -> ADP + H+ + L-Ribulose 5-phosphate  (cytosol)
   Genes: NP_809263.1

32. L-ribulose-phosphate 4-epimerase (RBP4E), EC 5.1.3.4
   L-Ribulose 5-phosphate <-> D-Xylulose 5-phosphate  (cytosol)
   Genes: NP_809266.1

33. 3,5-cyclic-nucleotide phosphodiesterase (CDGUNPD)
   H2O + Cyclic diguanosine monophosphate -> H+ + 5-Phosphoguanylyl(3->5)guanosine  (cytosol)
   Genes: NP_809971.1 or NP_810382.1 or NP_810511.1 or NP_811346.1

34. Deoxyribokinase (DRBK), EC 2.7.1.15
   ATP + Deoxyribose -> 2-Deoxy-D-ribose 5-phosphate + ADP + H+  (cytosol)
   Genes: NP_811716.1 or NP_812488.1

35. Deoxyribose-phosphate aldolase (DRPA), EC 4.1.2.4
   2-Deoxy-D-ribose 5-phosphate -> Acetaldehyde + Glyceraldehyde 3-phosphate  (cytosol)
   Genes: NP_812175.1 or NP_813336.1

36. Tagatose-bisphosphate aldolase (TGBPA), EC 4.1.2.40
   D-Tagatose 1,6-biphosphate <-> Dihydroxyacetone phosphate + Glyceraldehyde 3-phosphate  (cytosol)

37. Alkaline phosphatase (ALKP), EC 3.1.3.2
   Dihydroxyacetone phosphate + H2O -> Dihydroxyacetone + Phosphate  (cytosol)
   Genes: NP_812619.1

38. L-fuculose 1-phosphate aldolase (FCLPA), EC 4.1.2.17
   L-Fuculose 1-phosphate <-> Dihydroxyacetone phosphate + L-Lactaldehyde  (cytosol)
   Genes: NP_810187.1

39. Glycerol-3-phosphate dehydrogenase (NADP) (G3PD2), EC 1.1.1.94
   Glycerol 3-phosphate + NADP+ <-> Dihydroxyacetone phosphate + H+ + NADPH  (cytosol)
   Genes: NP_811036.1

40. Rhamnulose-1-phosphate aldolase (RMPA), EC 4.1.2.19
   L-Rhamnulose 1-phosphate <-> Dihydroxyacetone phosphate + L-Lactaldehyde  (cytosol)
   Genes: NP_812677.1

41. D(-)-tartrate dehydratase (DTARTD), EC 4.2.1.81
   D-tartrate -> H2O + Oxaloacetate  (cytosol)
   Genes: NP_811169.1

42. L-fucose isomerase (FCI), EC 5.3.1.3
   L-Fucose <-> L-fuculose  (cytosol)
   Genes: NP_810186.1

43. L-fuculokinase (FCLK), EC 2.7.1.51
   ATP + L-fuculose -> ADP + L-Fuculose 1-phosphate + H+  (cytosol)

44. Beta-fructofuranosidase (FFSD), EC 3.2.1.26
   H2O + Sucrose 6-phosphate -> D-Fructose + D-Glucose 6-phosphate  (cytosol)
   Genes: NP_810673.1

45. Phosphoglucomutase (PGMT), EC 5.4.2.5
   D-Glucose 1-phosphate <-> D-Glucose 6-phosphate  (cytosol)
   Genes: NP_809610.1 or NP_811040.1 or NP_812331.1

46. Alpha,alpha-trehalose-phosphate synthase (UDP-forming) (TRE6PS), EC 2.4.1.15
   D-Glucose 6-phosphate + UDPglucose -> H+ + Alpha,alpha'-Trehalose 6-phosphate + UDP  (cytosol)

47. Trehalose-6-phosphate hydrolase (TRE6PH), EC 3.2.1.93
   H2O + Alpha,alpha'-Trehalose 6-phosphate -> D-Glucose 6-phosphate + D-Glucose  (cytosol)
   Genes: NP_812609.1

48. Glycerol-3-phosphatase (G3PT), EC 3.1.3.21
   Glycerol 3-phosphate + H2O -> Glycerol + Phosphate  (cytosol)
   Genes: NP_812264.1

49. Aldose-1-epimerase (GALM2pp), EC 5.1.3.3
   Beta D-Galactose -> D-Galactose  (periplasm)
   Genes: NP_811761.1

50. A-galactosidase (melibiose) (GALS3), EC 3.2.1.22
   H2O + Melibiose -> D-Galactose + D-Glucose  (cytosol)
   Genes: NP_811763.1 or NP_811998.1

51. Galactokinase (GALKr), EC 2.7.1.6
   ATP + D-Galactose <-> ADP + Alpha-D-Galactose 1-phosphate + H+  (cytosol)
   Genes: NP_809283.1

52. Galactitol-1-phosphate dehydrogenase (GLTPD), EC 1.1.1.251, 1.1.1.
   Galactitol 1-phosphate + NAD+ <-> H+ + NADH + D-Tagatose 6-phosphate  (cytosol)
   Genes: NP_812528.1

53. Phosphofructokinase (PFK_2), EC 2.7.1.56
   ATP + D-Tagatose 6-phosphate -> ADP + H+ + D-Tagatose 1,6-biphosphate  (cytosol)
   Genes: NP_810015.1 or NP_810975.1 or NP_812268.1

54. Glucuronate isomerase (D-glucuronate) (GUI1), EC 5.3.1.12
   D-Glucuronate <-> D-Fructuronate  (cytosol)
   Genes: NP_809736.2

55. Mannonate oxidoreductase (MANAO), EC 1.1.1.57
   D-Mannonate + NAD+ <-> D-Fructuronate + H+ + NADH  (cytosol)

56. Glucuronate isomerase (D-galacturonate) (GUI2), EC 5.3.1.12
   D-Galacturonate <-> D-Tagaturonate  (cytosol)
   Genes: NP_809736.2

57. Tagaturonate reductase (TAGURr), EC 1.1.1.58
   D-Altronate + NAD+ <-> H+ + NADH + D-Tagaturonate  (cytosol)
   Genes: NP_809738.1

58. Hydroxypyruvate reductase (NADH) (HPYRRx), EC 1.1.1.81
   H+ + Hydroxypyruvate + NADH -> (R)-Glycerate + NAD+  (cytosol)
   Genes: NP_810065.1 or NP_810120.1 or NP_810488.1

59. Ketoinositol reductase (INOSR)
   Myo-Inositol + NADP+ <-> H+ + NADPH + 2-Inosose  (cytosol)
   Genes: NP_812384.1 or NP_812494.1

60. B-galactosidase (LACZ), EC 3.2.1.23
   H2O + Lactose -> D-Galactose + D-Glucose  (cytosol)
   Genes: NP_809374.1 or NP_809906.1 or NP_812252.1 or NP_812425.1 or NP_812479.1 or NP_813063.1

61. B-galactosidase (LACZpp), EC 3.2.1.23
   H2O + Lactose -> D-Galactose + D-Glucose  (periplasm)
   Genes: NP_812479.1

62. Lyxose isomerase (LYXI), EC 5.3.1.-
   L-Lyxose -> L-Xylulose  (cytosol)
   Genes: NP_812675.1

63. L-xylulokinase (XYLK2), EC 2.7.1.53
   ATP + L-Xylulose -> ADP + H+ + L-Xylulose 5-phosphate  (cytosol)

64. L-xylulose 5-phosphate 3-epimerase (X5PL3E), EC 5.1.3.22
   L-Xylulose 5-phosphate -> L-Ribulose 5-phosphate  (cytosol)
   Genes: NP_809266.1

65. D-mannonate hydrolyase (MNNH), EC 4.2.1.8
   D-Mannonate -> 2-Dehydro-3-deoxy-D-gluconate + H2O  (cytosol)
   Genes: NP_810345.1

66. 2-Oxobutanoate formate lyase (OBTFL), EC 2.3.1.54
   2-Oxobutanoate + CoA -> Formate + Propanoyl-CoA  (cytosol)
   Genes: NP_813649.1 or (NP_813648.1 and NP_813649.1)

67. Pyruvate synthase (POR3b)
   2-Oxobutanoate + CoA + Ferredoxin (oxidized form 4:2) <-> CO2 + H+ + Propanoyl-CoA + Ferredoxin (reduced form 4:2)  (cytosol)
   Genes: NP_809242.1 and NP_809243.1 and NP_809244.1 and NP_809246.1

68. 4-methyl-2-oxopentaoate dehydrogenase (ferredoxin) (VOR1b)
   4-Methyl-2-oxopentanoate + CoA + Ferredoxin (oxidized form 4:2) <-> CO2 + H+ + Isovaleryl-CoA + Ferredoxin (reduced form 4:2)  (cytosol)
   Genes: NP_809242.1 and NP_809243.1 and NP_809244.1 and NP_809246.1

69. 3-methyl-2-oxobutanoate dehydrogenase (ferredoxin) (VOR2b)
   3-Methyl-2-oxobutanoate + CoA + Ferredoxin (oxidized form 4:2) <-> CO2 + H+ + Isobutyryl-CoA + Ferredoxin (reduced form 4:2)  (cytosol)
   Genes: NP_809242.1 and NP_809243.1 and NP_809244.1 and NP_809246.1

70. 3-methyl-2-oxopentanoate dehydrogenase (ferredoxin) (VOR3b)
   (S)-3-Methyl-2-oxopentanoate + CoA + Ferredoxin (oxidized form 4:2) <-> CO2 + H+ + 2-Methylbutanoyl-CoA + Ferredoxin (reduced form 4:2)  (cytosol)
   Genes: NP_809242.1 and NP_809243.1 and NP_809244.1 and NP_809246.1

71. Propanoyl-CoA: succinate CoA-transferase (PPCSCT), EC 2.8.3.1
   Propanoyl-CoA + Succinate -> Propionate (n-C3:0) + Succinyl-CoA  (cytosol)
   Genes: NP_812105.1

72. Propionate kinase (PPAKr), EC 2.7.2.15
   ADP + Propanoyl phosphate <-> ATP + Propionate (n-C3:0)  (cytosol)
   Genes: NP_812604.1

73. Methylmalonyl-CoA mutase (MMM)
   Succinyl-CoA -> (S)-Methylmalonyl-CoA  (cytosol)
   Genes: NP_811003.1

74. Methylmalonyl-CoA decarboxylase (MMCD), EC 4.1.1.9
   H+ + (S)-Methylmalonyl-CoA -> CO2 + Propanoyl-CoA  (cytosol)

75. Phosphate acetyltransferase (PTA2), EC 2.3.1.8
   Phosphate + Propanoyl-CoA -> CoA + Propanoyl phosphate  (cytosol)
   Genes: NP_812603.1

76. Methylmalonyl-CoA epimerase (MME), EC 5.1.99.1
   (R)-Methylmalonyl-CoA <-> (S)-Methylmalonyl-CoA  (cytosol)
   Genes: NP_810598.1

77. Methylmalonyl-CoA mutase (MMM2), EC 5.4.99.2
   Succinyl-CoA -> (R)-Methylmalonyl-CoA  (cytosol)
   Genes: NP_811003.1 or (NP_811003.1 and NP_811004.1)

78. Phenylacetate-CoA ligase (PACCOAL), EC 6.2.1.30
   ATP + CoA + Phenylacetic acid -> AMP + Phenylacetyl-CoA + Diphosphate  (cytosol)
   Genes: NP_809484.1

79. Phosphoglycolate phosphatase (PGLYCP), EC 3.1.3.18
   2-Phosphoglycolate + H2O -> Glycolate + Phosphate  (cytosol)
   Genes: NP_813095.1 or NP_813226.1

80. Phosphomannomutase (PMANM), EC 5.4.2.8
   D-Mannose 1-phosphate <-> D-Mannose 6-phosphate  (cytosol)
   Genes: NP_809389.1 or NP_810461.1 or NP_812861.1

81. Mannose 6-phosphate phosphatase (MN6PP)
   H2O + D-Mannose 6-phosphate -> D-Mannose + Phosphate  (cytosol)
   Genes: NP_812264.1

82. Hexokinase (D-mannose:ATP) (HEX4), EC 2.7.1.7
   ATP + D-Mannose -> ADP + H+ + D-Mannose 6-phosphate  (cytosol)
   Genes: NP_811343.1

83. L-rhamnose isomerase (RMI), EC 5.3.1.14
   L-Rhamnose <-> L-Rhamnulose  (cytosol)
   Genes: NP_812675.1

84. Rhamnulokinase (RMK), EC 2.7.1.5
   ATP + L-Rhamnulose -> ADP + H+ + L-Rhamnulose 1-phosphate  (cytosol)
   Genes: NP_812674.1

85. Sucrose hydrolyzing enzyme (SUCR), EC 3.2.1.48
   H2O + Sucrose -> D-Fructose + D-Glucose  (cytosol)
   Genes: NP_810673.1 or NP_812609.1

86. UDPglucose 4-epimerase (UDPG4E), EC 5.1.3.2
   UDPglucose <-> UDPgalactose  (cytosol)
   Genes: NP_809294.1 or NP_809536.1 or NP_810283.1

87. Xylose isomerase (XYLI1), EC 5.3.1.5
   D-Xylose <-> D-Xylulose  (cytosol)
   Genes: NP_809706.1

88. Xylulokinase (XYLK), EC 2.7.1.17
   ATP + D-Xylulose -> ADP + H+ + D-Xylulose 5-phosphate  (cytosol)
   Genes: NP_809705.1 or NP_813334.1

89. Ribose 5-phosphate phosphatase (R5PP)
   H2O + Alpha-D-Ribose 5-phosphate -> Phosphate + D-Ribose  (cytosol)
   Genes: NP_812264.1

90. Ribokinase (RBK), EC 2.7.1.15
   ATP + D-Ribose -> ADP + H+ + Alpha-D-Ribose 5-phosphate  (cytosol)
   Genes: NP_811715.1 or NP_811716.1 or NP_812488.1

Genes: NP_812144.1, NP_812218.1, NP_813601.1, NP_809046.1, NP_809588.1, NP_809589.1, NP_812499.1, NP_810884.1, NP_812619.1, NP_809399.1, NP_811059.1, NP_810186.1, NP_812033.1, NP_809264.1, NP_809971.1, NP_810382.1, NP_810511.1, NP_811346.1, NP_809401.1, NP_811711.1, NP_811716.1, NP_812488.1, NP_812175.1, NP_813336.1, NP_811169.1, NP_812264.1, NP_810187.1, NP_810673.1, NP_811036.1, NP_809171.1, NP_812498.1, NP_813038.1, NP_809283.1, NP_811761.1, NP_811763.1, NP_811998.1, NP_812528.1, NP_809736.2, NP_811343.1, NP_810670.1, NP_812217.1, NP_810065.1, NP_810120.1, NP_810488.1, NP_812384.1, NP_812494.1, NP_809374.1, NP_809906.1, NP_812252.1, NP_812425.1, NP_812479.1, NP_813063.1, NP_809448.1, NP_812678.1, NP_812675.1, NP_809286.1, NP_809389.1, NP_809471.1, NP_811061.1, NP_812609.1, NP_812615.1, NP_810598.1, NP_811003.1, NP_811004.1, NP_810345.1, NP_813649.1, NP_813648.1, NP_809484.1, NP_810015.1, NP_810975.1, NP_812268.1, NP_813095.1, NP_813226.1, NP_809610.1, NP_811040.1, NP_812331.1, NP_810461.1, NP_812861.1, NP_809242.1, NP_809243.1, NP_809244.1, NP_809246.1, NP_812604.1, NP_812105.1, NP_812603.1, NP_811715.1, NP_809263.1, NP_809266.1, NP_812674.1, NP_812677.1, NP_809738.1, NP_809294.1, NP_809536.1, NP_810283.1, NP_809706.1, NP_809705.1, NP_813334.1